Pathway: Nicotinate and nicotinamide metabolism - Rhodococcus opacus B4
KEGG pathway rop00760
Organism: Rhodococcus opacus B4 (Prokaryotes > Bacteria > Actinomycetota > Rhodococcus)
Genes are placed on KEGG's reference pathway by orthology. The organism may not use every step.
Class: Metabolism > Metabolism of cofactors and vitamins

NAD biosynthesis, aspartate => quinolinate => NAD (module M00115, complete in this genome):
1. L-Aspartate => Iminoaspartate. L-Aspartate + Oxygen <=> Iminoaspartate + Hydrogen peroxide (R00481, EC 1.4.3.16). Catalysed by L-aspartate oxidase: nadB (ROP_07620).
2. Iminoaspartate => Quinolinate. Quinolinate + 2 H2O + Orthophosphate <=> Iminoaspartate + Glycerone phosphate (R04292, EC 2.5.1.72). Catalysed by quinolinate synthase: nadA (ROP_07630).
3. Quinolinate => Nicotinate D-ribonucleotide. Nicotinate D-ribonucleotide + Diphosphate + CO2 <=> Quinolinate + 5-Phospho-alpha-D-ribose 1-diphosphate (R03348, EC 2.4.2.19). Catalysed by nicotinate-nucleotide pyrophosphorylase (carboxylating): nadC (ROP_07610).
4. Nicotinate D-ribonucleotide <=> Deamino-NAD+. ATP + Nicotinate D-ribonucleotide <=> Diphosphate + Deamino-NAD+ (R03005, EC 2.7.7.1, 2.7.7.18). Catalysed by nicotinate-nucleotide adenylyltransferase: nadD (ROP_10190); HTH-type transcriptional regulator, transcriptional repressor of NAD biosynthesis genes: ROP_15930.
5. Deamino-NAD+ => NAD+. ATP + Deamino-NAD+ + Ammonia <=> AMP + Diphosphate + NAD+ (R00189, EC 6.3.1.5). Catalysed by NAD+ synthase: nadE (ROP_64860).

Nicotine degradation, pyridine pathway, nicotine => 2,6-dihydroxypyridine/succinate semialdehyde (module M00810, complete in this genome):
1. Nicotine => (S)-6-Hydroxynicotine. Nicotine + Acceptor + H2O <=> (S)-6-Hydroxynicotine + Reduced acceptor (R02860, EC 1.5.99.4). Catalysed by nicotine dehydrogenase subunit A: ndhA (ROP_27570); nicotine dehydrogenase subunit B: ndhB (ROP_27560); nicotine dehydrogenase subunit C: ndhC (ROP_27550).
2. (S)-6-Hydroxynicotine => 5-(6-Hydroxypyridin-3-yl)-1-methyl-3,4-dihydro-2H-pyrrol-1-ium. (S)-6-Hydroxynicotine + Oxygen <=> 5-(6-Hydroxypyridin-3-yl)-1-methyl-3,4-dihydro-2H-pyrrol-1-ium + Hydrogen peroxide (R13642). Catalysed by (S)-6-hydroxynicotine oxidase: ROP_27530.
3. New starting compound: (R)-Nicotine => (R)-6-Hydroxynicotine. (R)-Nicotine + Acceptor + H2O <=> (R)-6-Hydroxynicotine + Reduced acceptor (R07946, EC 1.5.99.4). Catalysed by nicotine dehydrogenase subunit A: ndhA; nicotine dehydrogenase subunit B: ndhB; nicotine dehydrogenase subunit C: ndhC.
4. (R)-6-Hydroxynicotine => 5-(6-Hydroxypyridin-3-yl)-1-methyl-3,4-dihydro-2H-pyrrol-1-ium. Reaction R13644. No gene is listed for this step.
5. 5-(6-Hydroxypyridin-3-yl)-1-methyl-3,4-dihydro-2H-pyrrol-1-ium => 6-Hydroxypseudooxynicotine. 5-(6-Hydroxypyridin-3-yl)-1-methyl-3,4-dihydro-2H-pyrrol-1-ium + H2O <=> 6-Hydroxypseudooxynicotine (R13643). Non-enzymatic.
6. 6-Hydroxypseudooxynicotine => 2,6-Dihydroxypseudooxynicotine. 6-Hydroxypseudooxynicotine + Acceptor + H2O <=> 2,6-Dihydroxypseudooxynicotine + Reduced acceptor (R07514, EC 1.5.99.14). Catalysed by 6-hydroxypseudooxynicotine dehydrogenase subunit alpha: kdhM (ROP_27510); 6-hydroxypseudooxynicotine dehydrogenase subunit beta: kdhB (ROP_27520); 6-hydroxypseudooxynicotine dehydrogenase subunit gamma: kdhL (ROP_27460).
7. 2,6-Dihydroxypseudooxynicotine => 2,6-Dihydroxypyridine + 4-Methylaminobutyrate. 2,6-Dihydroxypseudooxynicotine + H2O <=> 2,6-Dihydroxypyridine + 4-Methylaminobutyrate (R07515, EC 3.7.1.19). Catalysed by 2,6-dihydroxypseudooxynicotine hydrolase: ROP_27470.
8. 4-Methylaminobutyrate => Succinate semialdehyde. Reaction R10101. No gene is listed for this step.

Further reactions:
- Maleic acid <=> Fumarate (R01087, EC 5.2.1.1). Catalysed by maleate isomerase: maiA (ROP_34370), ROP_44900.
- 2,6-Dihydroxypyridine => 2,3,6-Trihydroxypyridine. 2,6-Dihydroxypyridine + Oxygen + NADH + H+ <=> 2,3,6-Trihydroxypyridine + NAD+ + H2O (R04130, EC 1.14.13.10). Catalysed by 2,6-dihydroxypyridine 3-monooxygenase: ROP_27430.
- Succinate semialdehyde => Succinate. Succinate semialdehyde + NAD+ + H2O <=> Succinate + NADH + H+ (R00713, EC 1.2.1.16). Catalysed by succinate-semialdehyde dehydrogenase / glutarate-semialdehyde dehydrogenase: gabD (ROP_56610), ROP_67050, gabD (ROP_44580), gabD (ROP_56370), ROP_05000, ROP_16680, ROP_38130, ROP_pROB01-03180.
- Succinate semialdehyde => Succinate. Succinate semialdehyde + NADP+ + H2O <=> Succinate + NADPH + H+ (R00714, EC 1.2.1.16, 1.2.1.79). Catalysed by succinate-semialdehyde dehydrogenase / glutarate-semialdehyde dehydrogenase: gabD, ROP_67050, ROP_05000, ROP_16680, ROP_38130, ROP_pROB01-03180.
- Nicotinate D-ribonucleotide <=> Nicotinate. Nicotinate D-ribonucleotide + Diphosphate + ADP + Orthophosphate <=> Nicotinate + 5-Phospho-alpha-D-ribose 1-diphosphate + ATP + H2O + H+ (R01724, EC 6.3.4.21). Catalysed by nicotinate phosphoribosyltransferase: pncB (ROP_11510).
- Nicotinate D-ribonucleotide => Nicotinate D-ribonucleoside. Nicotinate D-ribonucleotide + H2O <=> Nicotinate D-ribonucleoside + Orthophosphate (R03346, EC 3.1.3.5). Catalysed by 5'-nucleotidase: nagD (ROP_19480).
- Nicotinate D-ribonucleoside <=> Nicotinate. Nicotinate D-ribonucleoside + Orthophosphate <=> Nicotinate + alpha-D-Ribose 1-phosphate + H+ (R02295, EC 2.4.2.1). Catalysed by purine-nucleoside phosphorylase: punA (ROP_63180).
- Deamino-NAD+ => Nicotinate D-ribonucleotide. Deamino-NAD+ + H2O <=> AMP + Nicotinate D-ribonucleotide (R03004, EC 3.6.1.22, 3.6.1.9). Catalysed by NAD+ diphosphatase: nudC (ROP_64410); nucleoside triphosphate diphosphatase: ROP_58250.
- Nicotinamide => Nicotinate. Nicotinamide + H2O <=> Nicotinate + Ammonia (R01268, EC 3.5.1.19). Catalysed by nicotinamidase/pyrazinamidase: pncA (ROP_11520).
- NAD+ => Nicotinamide D-ribonucleotide. NAD+ + H2O <=> AMP + Nicotinamide D-ribonucleotide (R00103, EC 3.6.1.22, 3.6.1.9). Catalysed by NAD+ diphosphatase: nudC; nucleoside triphosphate diphosphatase: ROP_58250.
- Nicotinamide D-ribonucleotide <=> NAD+. ATP + Nicotinamide D-ribonucleotide <=> Diphosphate + NAD+ (R00137, EC 2.7.7.1, 2.7.7.18). Catalysed by nicotinate-nucleotide adenylyltransferase: nadD; HTH-type transcriptional regulator, transcriptional repressor of NAD biosynthesis genes: ROP_15930.
- NAD+ => NADP+. ATP + NAD+ <=> ADP + NADP+ (R00104, EC 2.7.1.23). Catalysed by NAD+ kinase: ppnK (ROP_06680).
- NAD+ <=> NADP+. NADPH + NAD+ + H+ <=> NADP+ + NADH + H+ (R13176, EC 7.1.1.1). Catalysed by proton-translocating NAD(P)+ transhydrogenase subunit alpha: pntAB (ROP_12850), pntAA (ROP_12860); proton-translocating NAD(P)+ transhydrogenase subunit beta: pntB (ROP_12840).
- Nicotinamide D-ribonucleotide => Nicotinate D-ribonucleotide. Nicotinamide D-ribonucleotide + H2O <=> Nicotinate D-ribonucleotide + Ammonia (R02322, EC 3.5.1.42). Catalysed by nicotinamide-nucleotide amidase: ROP_67410, ROP_55820, ROP_31910.
- Nicotinamide D-ribonucleotide => Nicotinamide-beta-riboside. Nicotinamide D-ribonucleotide + H2O <=> Nicotinamide-beta-riboside + Orthophosphate (R02323, EC 3.1.3.5). Catalysed by 5'-nucleotidase: nagD.
- Nicotinamide-beta-riboside <=> Nicotinamide. Nicotinamide-beta-riboside + Orthophosphate <=> Nicotinamide + alpha-D-Ribose 1-phosphate (R02294, EC 2.4.2.1). Catalysed by purine-nucleoside phosphorylase: punA.
- Nicotinamide-beta-riboside => Nicotinamide D-ribonucleotide. ATP + Nicotinamide-beta-riboside <=> ADP + Nicotinamide D-ribonucleotide (R02324, EC 2.7.1.22). Catalysed by HTH-type transcriptional regulator, transcriptional repressor of NAD biosynthesis genes: ROP_15930.

Modules complete in this genome:
- NAD biosynthesis, aspartate => quinolinate => NAD (M00115)
- Nicotine degradation, pyridine pathway, nicotine => 2,6-dihydroxypyridine/succinate semialdehyde (M00810)
